methylerythritol phosphate pathway II in an organism or community that the file does not name
Subsystem of MGYG000311580.gff (ParkinsonLab/ChickenGIT_modeling), a genome-scale metabolic model of an organism or community that the file does not name. It holds 13 reactions and 6 genes.

reaction | equation | compartment | EC | gene rule | PMID
CTP: 2-C-Methyl-D-erythritol 4-phosphate cytidylyltransferase | CTP + 2-C-methyl-D-erythritol4-phosphate ⇌ PPi + 4--cytidine5-diphospho-2-C-methyl-D-erythritol | cytosol | 2.7.7.60 | MGYG000311580_13_30870_29824 | -
ATP:4-(Cytidine 5'-diphospho)-2-C-methyl-D-erythritol 2-phosphotransferase | ATP + 4--cytidine5-diphospho-2-C-methyl-D-erythritol → H+ + ADP + 2-phospho-4--cytidine5-diphospho-2-C-methyl-D-erythritol | cytosol | 2.7.1.148 | - | -
2-Phospho-4-(cytidine 5'-diphospho)-2-C-methyl-D-erythritol CMP-lyase (cyclizing) | 2-phospho-4--cytidine5-diphospho-2-C-methyl-D-erythritol → CMP + 2-C-methyl-D-erythritol2-4-cyclodiphosphate | cytosol | 4.6.1.12 | MGYG000311580_13_30870_29824 | -
(E)-4-hydroxy-3-methylbut-2-en-1-yl-diphosphate:protein-disulfide | 2-C-methyl-D-erythritol2-4-cyclodiphosphate + Protein dithiol → H2O + 1-Hydroxy-2-methyl-2-butenyl 4-diphosphate + Protein disulfide | cytosol | 1.17.7.1, 1.17.4.3 | MGYG000311580_10_956_1987 | -
isopentenyl-diphosphate:NAD(P)+ oxidoreductase | H+ + NADPH + 1-Hydroxy-2-methyl-2-butenyl 4-diphosphate → H2O + NADP + Isopentenyldiphosphate | cytosol | 1.17.7.4, 1.17.1.2 | MGYG000311580_5_2633_576 | -
Isopentenyl-diphosphate delta3-delta2-isomerase | Isopentenyldiphosphate ⇌ DMAPP | cytosol | 5.3.3.2 | - | -
1-hydroxy-2-methyl-2-(E)-butenyl 4-diphosphate reductase (dmpp) | H2O + NAD + DMAPP → H+ + NADH + 1-Hydroxy-2-methyl-2-butenyl 4-diphosphate | cytosol | 1.17.7.4, 1.17.1.2 | MGYG000311580_5_2633_576 | -
dimethyallyl diphosphate:NADP+ oxidoreductase | H+ + NADPH + 1-Hydroxy-2-methyl-2-butenyl 4-diphosphate → H2O + NADP + DMAPP | cytosol | 1.17.7.4, 1.17.1.2 | MGYG000311580_5_2633_576 | -
isopentenyl-diphosphate:NAD+ oxidoreductase | H+ + NADH + 1-Hydroxy-2-methyl-2-butenyl 4-diphosphate → H2O + NAD + Isopentenyldiphosphate | cytosol | 1.17.7.4, 1.17.1.2 | MGYG000311580_5_2633_576 | -
(E)-4-hydroxy-3-methylbut-2-enyl-diphosphate synthase | 2 H+ + 2-C-methyl-D-erythritol2-4-cyclodiphosphate + 2 Reducedferredoxin → H2O + 1-Hydroxy-2-methyl-2-butenyl 4-diphosphate + 2 Oxidizedferredoxin | cytosol | 1.17.7.3 | MGYG000311580_10_962_1996 | -
1-Deoxy-D-xylulose-5-phosphate pyruvate-lyase (carboxylating) | Pyruvate + H+ + Glyceraldehyde3-phosphate → CO2 + 1-deoxy-D-xylulose5-phosphate | cytosol | 2.2.1.7, 4.1.3.37 | MGYG000311580_22_10569_12260 | -
1-Deoxy-D-xylulose-5-phosphate isomeroreductase | NADP + 2-C-methyl-D-erythritol4-phosphate ⇌ H+ + NADPH + 1-deoxy-D-xylulose5-phosphate | cytosol | 1.1.1.267 | MGYG000311580_6_70317_71420 | -
Isopentenyl phosphate isomerase | Isopentenyl phosphate ⇌ DMAP | cytosol | 5.3.3.2 | - | -